bin24.fa_assembly.RAST.mdl (vicru93/Community-scale-metabolic-modelling-in-AD): biotin biosynthesis I
Organism: an organism or community that the file does not name
6 reactions and 14 genes.
The model file names no subsystems; reactions are grouped by the subsystem or pathway that their identifiers have in BiGG, VMH, KEGG or MetaCyc, so a group may be only a fragment of its pathway.

1. 3-oxo-glutaryl-[acp] methyl ester synthase (rxn47768_c0)
   Malonyl-acyl-carrierprotein- + Malonyl-acp-methyl-ester <=> CO2 + ACP + 3-Ketoglutaryl-ACP-methyl-ester  (cytosol)
   Genes: bin24.fa_assembly.RAST.CDS.1211_mRNA and bin24.fa_assembly.RAST.CDS.906 and bin24.fa_assembly.RAST.CDS.1972_mRNA and bin24.fa_assembly.RAST.CDS.906_mRNA and bin24.fa_assembly.RAST.CDS.1211 and bin24.fa_assembly.RAST.CDS.1972

2. 3-oxo-pimeloyl-[acp] methyl ester reductase (rxn21861_c0), EC 1.1.1.100
   NADPH + H+ + 3-Ketopimeloyl-ACP-methyl-esters <=> NADP + 3-hydroxypimeloyl-ACP-methyl-esters  (cytosol)
   Genes: bin24.fa_assembly.RAST.CDS.733 and bin24.fa_assembly.RAST.CDS.733_mRNA

3. RXN-11481 (rxn21862_c0), EC 4.2.1.59
   3-hydroxypimeloyl-ACP-methyl-esters => H2O + Enoylpimeloyl-ACP-methyl-esters  (cytosol)
   Genes: bin24.fa_assembly.RAST.CDS.2508 and bin24.fa_assembly.RAST.CDS.1843 and bin24.fa_assembly.RAST.CDS.2508_mRNA and bin24.fa_assembly.RAST.CDS.1843_mRNA

4. RXN-11482 (rxn21863_c0), EC 1.3.1.10
   NADPH + H+ + Enoylpimeloyl-ACP-methyl-esters <=> NADP + O-[S-(6-methoxycarbonylhexanoyl)pantetheine-4'-phosphoryl]-L-serine(1-) residue  (cytosol)
   Genes: bin24.fa_assembly.RAST.CDS.1106 and bin24.fa_assembly.RAST.CDS.1106_mRNA

5. RXN-11477 (rxn21858_c0), EC 4.2.1.59
   3-Hydroxyglutaryl-ACP-methyl-ester => H2O + Enoylglutaryl-ACP-methyl-esters  (cytosol)
   Genes: bin24.fa_assembly.RAST.CDS.2508 and bin24.fa_assembly.RAST.CDS.1843 and bin24.fa_assembly.RAST.CDS.2508_mRNA and bin24.fa_assembly.RAST.CDS.1843_mRNA

6. RXN-11478 (rxn21859_c0), EC 1.3.1.10
   NADPH + H+ + Enoylglutaryl-ACP-methyl-esters <=> NADP + Glutaryl-ACP-methyl-esters  (cytosol)
   Genes: bin24.fa_assembly.RAST.CDS.1106 and bin24.fa_assembly.RAST.CDS.1106_mRNA